AGORA2 Bifidobacterium longum infantis 157F NC: Pyrimidine catabolism
Organism: Bifidobacterium longum infantis 157F NC
9 reactions and 7 genes.

1. Cytosine Deaminase (CSND), EC 3.5.4.1
   cytosine + Water + proton -> Ammonium + uracil  (cytosol)
   Genes: 565040.3.peg.1522

2. NAD dependent dihydoorotic acid dehydrogenase (DHORDnad)
   (S)-dihydroorotate + Nicotinamide adenine dinucleotide -> proton + Nicotinamide adenine dinucleotide - reduced + Orotate  (cytosol)
   Genes: 565040.3.970_10.peg or 565040.3.971_11.peg

3. DUTP Diphosphatase (DUTPDP), EC 3.6.1.-, 3.6.1.23, 3.6.1.9
   dUTP + Water -> dUMP + proton + Diphosphate  (cytosol)
   Genes: 565040.3.peg.1236

4. 5-Nucleotidase (dUMP) (NTD1), EC 3.1.3.5, 3.1.3.89
   dUMP + Water -> Deoxyuridine + hydrogenphosphate  (cytosol)
   Genes: (565040.3.peg.1505 and 565040.3.peg.1506) or 565040.3.peg.1517

5. 5-Methylcytosine aminohydrolase (MCSNAH1r), EC 3.5.4.1
   5-Methylcytosine + Water + proton -> Ammonium + Thymine  (cytosol)
   Genes: 565040.3.peg.1522

6. 5-Nucleotidase (UMP) (NTD2), EC 3.1.3.5
   Water + UMP -> hydrogenphosphate + Uridine  (cytosol)
   Genes: (565040.3.peg.1505 and 565040.3.peg.1506) or 565040.3.peg.1517

7. 5-Nucleotidase (dCMP) (NTD3), EC 3.1.3.5, 3.1.3.89
   dCMP + Water -> Deoxycytidine + hydrogenphosphate  (cytosol)
   Genes: (565040.3.peg.1505 and 565040.3.peg.1506) or 565040.3.peg.1517

8. 5-Nucleotidase (CMP) (NTD4), EC 3.1.3.5, 3.1.3.91
   CMP + Water -> Cytidine + hydrogenphosphate  (cytosol)
   Genes: (565040.3.peg.1505 and 565040.3.peg.1506) or 565040.3.peg.1517

9. 5-Nucleotidase (dTMP) (NTD5), EC 3.1.3.35, 3.1.3.5, 3.1.3.89
   dTMP + Water -> hydrogenphosphate + Thymidine  (cytosol)
   Genes: (565040.3.peg.1505 and 565040.3.peg.1506) or 565040.3.peg.1517

Genes: 565040.3.peg.1522, 565040.3.970_10.peg, 565040.3.971_11.peg, 565040.3.peg.1236, 565040.3.peg.1505, 565040.3.peg.1506, 565040.3.peg.1517